RNA degradation - Candidatus Portiera aleyrodidarum TV-BCN
KEGG pathway plb03018
Organism: Candidatus Portiera aleyrodidarum TV-BCN (Prokaryotes > Bacteria > other Gammaproteobacteria > Portiera)
The steps and any description are KEGG's general ones. This genome's genes are matched to them by orthology.
Class: Genetic Information Processing > Folding, sorting and degradation

The correct processing, quality control and turnover of cellular RNA molecules are critical to many aspects in the expression of genetic information. In eukaryotes, two major pathways of mRNA decay exist and both pathways are initiated by poly(A) shortening of the mRNA. In the 5' to 3' pathway, this is followed by decapping which then permits the 5' to 3' exonucleolytic degradation of transcripts. In the 3' to 5' pathway, the exosome, a large multisubunit complex, plays a key role. The exosome exists in archaeal cells, too. In bacteria, endoribonuclease E, a key enzyme involved in RNA decay and processing, organizes a protein complex called degradosome. RNase E or R interacts with the phosphate-dependent exoribonuclease polynucleotide phosphorylase, DEAD-box helicases, and additional factors in the RNA-degrading complex.

[Genes]
rne (PTV_035): Ribonuclease E [K08300; EC 3.1.26.12]
pnp (PTV_003): Polyribonucleotide nucleotidyltransferase [K00962; EC 2.7.7.8]
deaD (PTV_080): Cold-shock DEAD box protein A [K05592; EC 5.6.2.7]
rho (PTV_026): Transcription termination factor Rho [K03628]
dnaK (PTV_001): Chaperone protein DnaK [K04043]
groEL (PTV_251): 60 kDa chaperonin [K04077; EC 5.6.1.7]
